Cardiolipin Biosynthesis CL(i-14:0/i-12:0/i-19:0/i-21:0) (SMP0061895, PW062847)

Organism: Homo sapiens
Category: Disease

Steps:
1. NADH + Dihydroxyacetone phosphate + Hydrogen Ion => NAD + Glycerol 3-phosphate; catalysed by Glycerol-3-phosphate dehydrogenase [NAD(+)], cytoplasmic (GPD1)
2. Isotetradecanoyl-CoA + Glycerol 3-phosphate => Coenzyme A + LPA(i-14:0/0:0); catalysed by Glycerol-3-phosphate acyltransferase 1, mitochondrial (GPAM)
3. LPA(i-14:0/0:0) + Isododecanoyl-CoA => Coenzyme A + PA(i-14:0/i-12:0); catalysed by 1-acyl-sn-glycerol-3-phosphate acyltransferase epsilon (AGPAT5)
4. PA(i-14:0/i-12:0) + Cytidine triphosphate => CDP-DG(i-14:0/i-12:0) + Pyrophosphate; catalysed by Phosphatidate cytidylyltransferase 2 (CDS2); EC 2.7.7.41
5. CDP-DG(i-14:0/i-12:0) + Glycerol 3-phosphate => Cytidine monophosphate + PGP(i-14:0/i-12:0); catalysed by CDP-diacylglycerol--glycerol-3-phosphate 3-phosphatidyltransferase, mitochondrial (PGS1); EC 2.7.8.5
6. Water + PGP(i-14:0/i-12:0) => PG(i-14:0/i-12:0) + Phosphate; catalysed by Phosphatidylglycerophosphatase and protein-tyrosine phosphatase 1 (PTPMT1)
7. PG(i-14:0/i-12:0) + CDP-DG(i-19:0/i-21:0) => Cytidine monophosphate + CL(i-14:0/i-12:0/i-19:0/i-21:0); catalysed by Cardiolipin synthase (CRLS1)

Linked pathways:
Glycolysis via Dihydroxyacetone phosphate

Proteins:
Phosphatidate cytidylyltransferase 2 (CDS2, O95674); Cardiolipin synthase (CRLS1, Q9UJA2); CDP-diacylglycerol--glycerol-3-phosphate 3-phosphatidyltransferase, mitochondrial (PGS1, Q32NB8); Glycerol-3-phosphate acyltransferase 1, mitochondrial (GPAM, Q9HCL2); Glycerol-3-phosphate dehydrogenase [NAD(+)], cytoplasmic (GPD1, P21695); Phosphatidylglycerophosphatase and protein-tyrosine phosphatase 1 (PTPMT1, Q8WUK0); 1-acyl-sn-glycerol-3-phosphate acyltransferase epsilon (AGPAT5, Q9NUQ2)

Metabolites:
CDP-DG(i-14:0/i-12:0); CDP-DG(i-19:0/i-21:0); CL(i-14:0/i-12:0/i-19:0/i-21:0); Coenzyme A; Cytidine monophosphate; Cytidine triphosphate; Dihydroxyacetone phosphate; Glycerol 3-phosphate; Hydrogen Ion; Isododecanoyl-CoA; Isotetradecanoyl-CoA; LPA(i-14:0/0:0); NAD; NADH; PA(i-14:0/i-12:0); PG(i-14:0/i-12:0); PGP(i-14:0/i-12:0); Phosphate; Pyrophosphate; Water

Summary:
Cardiolipin (CL) is an important component of the inner mitochondrial membrane where it constitutes about 20% of the total lipid composition. It is essential for the optimal function of numerous enzymes that are involved in mitochondrial energy metabolism. (Wikipedia) Cardiolipin biosynthesis occurs mainly in the mitochondria, but there also exists an alternative synthesis route for CDP-diacylglycerol that takes place in the endoplasmic reticulum. This second route may supplement this pathway. All membrane-localized enzymes are coloured dark green in the image. First, dihydroxyacetone phosphate (or glycerone phosphate) from glycolysis is used by the cytosolic enzyme glycerol-3-phosphate dehydrogenase [NAD(+)] to synthesize sn-glycerol 3-phosphate. Second, the mitochondrial outer membrane enzyme glycerol-3-phosphate acyltransferase esterifies an acyl-group to the sn-1 position of sn-glycerol 3-phosphate to form 1-acyl-sn-glycerol 3-phosphate (lysophosphatidic acid or LPA). Third, the enzyme 1-acyl-sn-glycerol-3-phosphate acyltransferase converts LPA into phosphatidic acid (PA or 1,2-diacyl-sn-glycerol 3-phosphate) by esterifying an acyl-group to the sn-2 position of the glycerol backbone. PA is then transferred to the inner mitochondrial membrane to continue cardiolipin synthesis. Fourth, magnesium-dependent phosphatidate cytidylyltransferase catalyzes the conversion of PA into CDP-diacylglycerol. Fifth, CDP-diacylglycerol--glycerol-3-phosphate 3-phosphatidyltransferase synthesizes phosphatidylglycerophosphate (PGP). Sixth, phosphatidylglycerophosphatase and protein-tyrosine phosphatase dephosphorylates PGP to form phosphatidylglycerol (PG). Last, cardiolipin synthase catalyzes the synthesis of cardiolipin by transferring a phosphatidyl group from a second CDP-diacylglycerol to PG. It requires a divalent metal cation cofactor. Newly synthesized cardiolipins undergo remodeling, a process carried out by the enzyme tafazzin. A mutated tafazzin gene disrupts this post-synthetic remodeling and causes Barth syndrome (BTHS), an X-linked human disease (PMID: 16973164). BTHS patients seem to lack acyl specificity and consequently, many potential cardiolipin species can exist (PMID: 16226238).

References:
PMID 16678169, PMID 21173190, PMID 22409430, PMID 18238778, PMID 16460752, PMID 24549054, PMID 7772607, PMID 14702039, PMID 17974005